Artificial reactions in Homo sapiens
Subsystem of blankName (saracardoso/Metabolic_Models), a genome-scale metabolic model of Homo sapiens. It holds 9 reactions.

reaction | equation | compartment | EC | gene rule | PMID
MAR09725 | NADP+ [cytosol] + NADPH [nucleus] <-> NADP+ [nucleus] + NADPH [cytosol] | several | - | - | -
MAR00035 | (1aalpha,2beta,3alpha,11calpha)-1a,2,3,11c-tetrahydro-6,11-dimethylbenzo[6,7]phenanthro[3,4-b]oxirene-2,3-diol [cytosol] + (1R)-hydroxy-(2R)-glutathionyl-1,2-dihydronaphthalene [cytosol] + (1S)-hydroxy-(2S)-glutathionyl-1,2-dihydronaphthalene [cytosol] + 1,2-dihydroxy-3,4-epoxy-1,2,3,4-tetrahydronaphthalene [cytosol] + 1,2-naphthoquinone [cytosol] + 1,4-naphthoquinone [cytosol] + 1-naphthylamine [cytosol] + 1-nitro-5,6-dihydroxy-dihydronaphthalene [cytosol] + 1-nitro-5-glutathionyl-6-hydroxy-5,6-dihydronaphthalene [cytosol] + 1-nitro-5-hydroxy-6-glutathionyl-5,6-dihydronaphthalene [cytosol] + 1-nitro-7-glutathionyl-8-hydroxy-7,8-dihydronaphthalene [cytosol] + 1-nitro-7-hydroxy-8-glutathionyl-7,8-dihydronaphthalene [cytosol] + 2,2-dichloro-1,1-ethanediol [cytosol] + 2,3-dihydro-2-S-glutathionyl-3-hydroxy bromobenzene [cytosol] + 2-bromophenol [cytosol] + 3,4-dihydro-3-hydroxy-4-S-glutathionyl bromobenzene [cytosol] + 3-succinoylpyridine [cytosol] + 4-(methylnitrosamino)-1-(1-oxido-3-pyridinyl)-1-butanone [cytosol] + 4-(methylnitrosamino)-1-(3-pyridyl)-1-butanol glucuronide [cytosol] + 4-(methylnitrosamino)-1-(3-pyridyl-N-oxide)-1-butanol [cytosol] + 4,5-dihydro-4-hydroxy-5-S-glutathionyl-benzo[a]pyrene [cytosol] + 4-bromo-3,5-cyclohexadiene-1,2-dione [cytosol] + 6-[2,3-dihydroxy-1-(hydroxymethyl)propyl]-1,2-dihydro-7-hydroxy-9-methoxy-cyclopenta[c][1]benzopyran-3,4-dione [cytosol] + 7,8-dihydro-7-hydroxy-8-S-glutathionyl-benzo[a]pyrene [cytosol] + 7-hydroxymethyl-12-methylbenz[a]anthracene sulfate [cytosol] + 9-hydroxybenzo[a]pyrene-4,5-oxide [cytosol] + aflatoxin B1-endo-8,9-epoxide [cytosol] + aflatoxin B1-exo-8,9-epoxide-GSH [cytosol] + aflatoxin M1-8,9-epoxide [cytosol] + aflatoxin Q1 [cytosol] + benzo[a]pyrene-7,8-dihydrodiol-9,10-oxide [cytosol] + dichloroacetate [cytosol] + gamma-hydroxy-3-pyridinebutanoate [cytosol] + 2 hydrobromic acid [cytosol] + hydrochloride [cytosol] + nitrogen [cytosol] + NNAL-N-glucuronide [cytosol] + N-nitrosomethanamine [cytosol] + S-(1,2-dichlorovinyl)glutathione [cytosol] + S-(2,2-dichloro-1-hydroxy)ethyl glutathione [cytosol] + S-(2-hydroxyethyl)glutathione [cytosol] + trans-5,6-dihydro-5,6-dihydroxy-7,12-dimethylbenz[a]anthracene [cytosol] + trichloroethanol glucuronide [cytosol] -> xenobiotics [extracellular] | several | - | - | - Closed in the default model.
MAR00036 | (11R)-HPETE [cytosol] + (13E)-11alpha-hydroxy-9,15-dioxoprost-13-enoate [cytosol] + (13E)-tetranor-16-carboxy-LTE4 [peroxisome] + (18R)-hydroxy-(5Z,8Z,11Z,14Z,16E)-eicosapentaenoic acid [cytosol] + 10,11-dihydro-12R-hydroxy-LTC4 [cytosol] + 10,11-dihydro-12R-hydroxy-LTC4 [mitochondria] + 10,11-dihydro-12R-hydroxy-LTC4 [peroxisome] + 10-HETE [cytosol] + 10-HETE [endoplasmic reticulum] + 10-hydroxy-octadec-(12Z)-enoate-9-beta-D-glucuronide [cytosol] + 10-hydroxy-octadec-(12Z)-enoate-9-beta-D-glucuronide [endoplasmic reticulum] + 11,12,15-THETA [cytosol] + 11,12-DHET [cytosol] + 11,12-dihydroxy-(5E,7E,9E,14Z)-eicosatetraenoate [cytosol] + 11,14,15-THETA [cytosol] + 11,15-cyclo-8,12,14-trihydroxy-(5Z,9E)-eicosadienoic acid [cytosol] + 11beta-hydroxyandrost-4-ene-3,17-dione [cytosol] + 11beta-hydroxyandrost-4-ene-3,17-dione [mitochondria] + 11beta-hydroxyandrost-4-ene-3,17-dione [endoplasmic reticulum] + 11-dehydro-thromboxane B2 [cytosol] + 11-HETE [cytosol] + 11-HpODE [cytosol] + 11-trans-LTE4 [cytosol] + 12(R)-HPETE [cytosol] + 12(S)-HHT [cytosol] + 12,20-diHETE [cytosol] + 12,20-diHETE [endoplasmic reticulum] + 12,20-dioxo-LTB4 [cytosol] + 12-epi-LTB4 [cytosol] + 12-hetre [cytosol] + 12-hydroperoxyeicosatetraenoate-glyceryl-ester [cytosol] + 12-hydroxy-13-O-D-glucuronoside-octadec-(9Z)-enoate [cytosol] + 12-hydroxy-13-O-D-glucuronoside-octadec-(9Z)-enoate [endoplasmic reticulum] + 12-hydroxy-arachidonate [endoplasmic reticulum] + 12-O-D-glucuronoside-13-hydroxyoctadec-(9Z)-enoate [cytosol] + 12-O-D-glucuronoside-13-hydroxyoctadec-(9Z)-enoate [endoplasmic reticulum] + 12-oxo-10,11-dihydro-20-COOH-LTB4 [cytosol] + 12-oxo-10,11-dihydro-20-COOH-LTB4 [endoplasmic reticulum] + 12-oxo-c-LTB3 [endoplasmic reticulum] + 12-oxoETE [cytosol] + 13(S)-HODE [cytosol] + 13,14-dihydro-15-keto-PGD2 [cytosol] + 13,14-dihydro-lipoxin A4 [cytosol] + 13-cis-retinoyl-beta-D-glucuronide [endoplasmic reticulum] + 13-HETE [cytosol] + 14,15-DHET [cytosol] + 14,15-EET [endoplasmic reticulum] + 15(S)-HEPE [cytosol] + 15(S)-HETrE [cytosol] + 15-deoxy-delta-12,14-PGD2 [cytosol] + 15-deoxy-delta-12,14-PGJ2 [cytosol] + 15-deoxy-PGD2 [cytosol] + 15-epi-lipoxin A4 [cytosol] + 15-epi-lipoxin A4 [peroxisome] + 15-epi-lipoxin A4 [endoplasmic reticulum] + 15-epi-lipoxin A5 [cytosol] + 15-epi-lipoxin A5 [peroxisome] + 15-epi-lipoxin A5 [endoplasmic reticulum] + 15-epi-lipoxin B4 [cytosol] + 15-epi-lipoxin B4 [peroxisome] + 15-epi-lipoxin B4 [endoplasmic reticulum] + 15-epi-lipoxin B5 [cytosol] + 15-epi-lipoxin B5 [peroxisome] + 15-epi-lipoxin B5 [endoplasmic reticulum] + 15-keto-prostaglandin F2alpha [cytosol] + 15-oxo-prostaglandin E2-glyceryl ester [cytosol] + 16(R)-HETE [cytosol] + 16,18-oxo-18-CoA-dinor-LTE4 [peroxisome] + 17-HETE [cytosol] + 18-COOH-LTB4 [mitochondria] + 18-COOH-LTE4 [peroxisome] + 18-HETE [cytosol] + 18-hydroxy-arachidonate [endoplasmic reticulum] + 19(S)-HETE [cytosol] + 20-hydroxy-5S-HETE [cytosol] + 20-hydroxy-LTB5 [cytosol] + 20-hydroxy-LTB5 [endoplasmic reticulum] + 20-OH-hepoxilin A3 [cytosol] + 20-OH-hepoxilin A3 [endoplasmic reticulum] + 20-trihydroxy-LTB4 [cytosol] + 3(S),10(R)-OH-octadeca-6-trans-4,12-cis-trienoate [mitochondria] + 3(S),10(R)-OH-octadeca-6-trans-4,12-cis-trienoate [peroxisome] + 5(S),6(S)-epoxy-15(R)-HEPE [nucleus] + 5(S)-HEPE [peroxisome] + 5(S)-HpEPE [nucleus] + 5,12,18R-TriHEPE [cytosol] + 5,12,20-TriHETE [cytosol] + 5,12-dihydroxy-(6E)-LTB5 [cytosol] + 5,15-DiHETE [cytosol] + 5,6-DHET [cytosol] + 5,6-EET [endoplasmic reticulum] + 5,6-epoxy-(8Z)-tetradecenoic acid [cytosol] + 5-oxo-12(R)-hydroxy-eicosa-(8E,10E,14Z)-trienoyl-CoA [cytosol] + 5-oxo-12(R)-hydroxy-eicosa-(8E,10E,14Z)-trienoyl-CoA [endoplasmic reticulum] + 5-oxo-12(S)-hydroxy-eicosa-(8E,10E,14Z)-trienoyl-CoA [cytosol] + 5-oxo-12(S)-hydroxy-eicosa-(8E,10E,14Z)-trienoyl-CoA [endoplasmic reticulum] + 6,7-dihydro-12-epi-LTB4 [cytosol] + 6,7-dihydro-12-epi-LTB4 [mitochondria] + 6,7-dihydro-12-epi-LTB4 [peroxisome] + 6,7-dihydro-LTB4 [cytosol] + 6,7-dihydro-LTB4 [mitochondria] + 6,7-dihydro-LTB4 [peroxisome] + 6,7-dihydro-LTB4 [endoplasmic reticulum] + 6-oxo-prostaglandin E1 [cytosol] + 6-oxo-prostaglandin F1alpha [endoplasmic reticulum] + 6-trans-12-epi-LTB4 [cytosol] + 6-trans-12-epi-LTB4 [mitochondria] + 6-trans-12-epi-LTB4 [peroxisome] + 6-trans-LTB4 [cytosol] + 6-trans-LTB4 [mitochondria] + 6-trans-LTB4 [peroxisome] + 7-HETE [cytosol] + 8(S)-HETE [cytosol] + 8,9-DHET [cytosol] + 8,9-EET [endoplasmic reticulum] + 8,9-epoxy-(5Z)-tetradecenoic acid [cytosol] + 8-HETE [cytosol] + 9-HETE [cytosol] + hepoxilin A3-c [cytosol] + hepoxilin A3-c [peroxisome] + leukotriene D5 [cytosol] + lipoxin A4 [nucleus] + lipoxin A4 [peroxisome] + lipoxin A4 [endoplasmic reticulum] + lipoxin B4 [peroxisome] + lipoxin B4 [endoplasmic reticulum] + malonic-dialdehyde [cytosol] + N-acetyl-LTE4 [cytosol] + N-acetyl-LTE4 [nucleus] + omega-carboxy-trinor-LTB4 [mitochondria] + omega-carboxy-trinor-LTB4 [peroxisome] + prostaglandin E2 [endoplasmic reticulum] + prostaglandin E3 [nucleus] + prostaglandin H1 [endoplasmic reticulum] + prostaglandin J2 [endoplasmic reticulum] + prostaglandin-PGB2-glyceryl ester [cytosol] + prostaglandin-PGE2-1-glyceryl ester [cytosol] + prostaglandin-PGE2-3-glyceryl ester [cytosol] + S-(11-hydroxy-9-deoxy-delta12-PGD2)-glutathione [cytosol] + S-(11-OH-9-deoxy-delta9,12-PGD2)-glutathione [cytosol] + S-(PGA1)-glutathione [cytosol] + S-(PGA2)-glutathione [cytosol] + S-(PGJ2)-glutathione [cytosol] + trioxilin A3 [cytosol] + trioxilin A3 [peroxisome] + trioxilin A3 [endoplasmic reticulum] + trioxilin B3 [cytosol] -> arachidonate derivatives [extracellular] | several | - | - | -
MAR00037 | 16alpha-hydroxyestrone [cytosol] + 16alpha-hydroxyestrone [endoplasmic reticulum] + 19-hydroxytestosterone [endoplasmic reticulum] + 21-hydroxyallopregnanolone [cytosol] + 27alpha-hydroxy-7-dehydrocholesterol [cytosol] + 2-hydroxy-17beta-estradiol-1-S-glutathione [cytosol] + 2-hydroxy-17beta-estradiol-1-S-glutathione [mitochondria] + 2-hydroxy-17beta-estradiol-1-S-glutathione [peroxisome] + 2-hydroxy-17beta-estradiol-1-S-glutathione [endoplasmic reticulum] + 2-hydroxy-17beta-estradiol-4-S-glutathione [cytosol] + 2-hydroxy-17beta-estradiol-4-S-glutathione [mitochondria] + 2-hydroxy-17beta-estradiol-4-S-glutathione [peroxisome] + 2-hydroxy-17beta-estradiol-4-S-glutathione [endoplasmic reticulum] + 2-hydroxy-3-methoxy-17beta-estradiol [cytosol] + 2-hydroxy-3-methoxyestrone [cytosol] + 2-hydroxyestradiol-17beta [lysosome] + 2-hydroxyestradiol-17beta [endoplasmic reticulum] + 2-hydroxyestrone-1-S-glutathione [cytosol] + 2-hydroxyestrone-1-S-glutathione [mitochondria] + 2-hydroxyestrone-1-S-glutathione [peroxisome] + 2-hydroxyestrone-1-S-glutathione [endoplasmic reticulum] + 2-hydroxyestrone-4-S-glutathione [cytosol] + 2-hydroxyestrone-4-S-glutathione [mitochondria] + 2-hydroxyestrone-4-S-glutathione [peroxisome] + 2-hydroxyestrone-4-S-glutathione [endoplasmic reticulum] + 2-methoxyestradiol-17beta [cytosol] + 2-methoxyestrone [cytosol] + 2-methoxyestrone [endoplasmic reticulum] + 3alpha,7alpha,12alpha,25-tetrahydroxy-5beta-cholestane-24-one [endoplasmic reticulum] + 3alpha-hydroxy-5alpha-pregnan-20-one [cytosol] + 3-monoiodo-L-thyronine [endoplasmic reticulum] + 3-O-methyldopa [cytosol] + 4-(2-amino-3-hydroxyphenyl)-4-oxobutanoic acid-O-glucoside [cytosol] + 4-(methylnitrosamino)-1-(1-oxido-3-pyridinyl)-1-butanone [cytosol] + 4,6,7-trihydroxy-1,2,3,4-tetrahydroisoquinoline [cytosol] + 4,6-dihydroxyquinoline [cytosol] + 4,8-dihydroxyquinoline [cytosol] + 4-hydroxy-17beta-estradiol-2-S-glutathione [cytosol] + 4-hydroxy-17beta-estradiol-2-S-glutathione [mitochondria] + 4-hydroxy-17beta-estradiol-2-S-glutathione [peroxisome] + 4-hydroxy-17beta-estradiol-2-S-glutathione [endoplasmic reticulum] + 4-hydroxy-2-nonenal [cytosol] + 4-hydroxyestrone-2-S-glutathione [cytosol] + 4-hydroxyestrone-2-S-glutathione [mitochondria] + 4-hydroxyestrone-2-S-glutathione [peroxisome] + 4-hydroxyestrone-2-S-glutathione [endoplasmic reticulum] + 4-methoxy-17beta-estradiol [cytosol] + 4-methoxyestrone [cytosol] + estrone-2,3-semiquinone [endoplasmic reticulum] + estrone-3,4-semiquinone [endoplasmic reticulum] + methaneselenol [cytosol] -> steroids [extracellular] | several | - | - | -
Protein pool for biomass reaction | 0.0721 glycyl-tRNA(gly) + 0.0801 L-alanyl-tRNA(ala) + 0.0512 L-arginyl-tRNA(arg) + 0.0375 L-asparaginyl-tRNA(asn) + 0.0556 L-aspartyl-tRNA(asp) + 0.0183 L-cysteinyl-tRNA(cys) + 0.0428 L-glutaminyl-tRNA(gln) + 0.0783 L-glutamyl-tRNA(glu) + 0.0228 L-histidyl-tRNA(his) + 0.0442 L-isoleucyl-tRNA(ile) + 0.0911 L-leucyl-tRNA(leu) + 0.0719 L-lysyl-tRNA(lys) + 0.0222 L-methionyl-tRNA(met) + 0.0368 L-phenylalanyl-tRNA(phe) + 0.051 L-prolyl-tRNA(pro) + 0.0661 L-seryl-tRNA(ser) + 0.0535 L-threonyl-tRNA(thr) + 0.0098 L-tryptophanyl-tRNA(trp) + 0.0281 L-tyrosyl-tRNA(tyr) + 0.0667 L-valyl-tRNA(val) -> 0.0801 tRNA(ala) + 0.0512 tRNA(arg) + 0.0375 tRNA(asn) + 0.0556 tRNA(asp) + 0.0183 tRNA(cys) + 0.0428 tRNA(gln) + 0.0783 tRNA(glu) + 0.0721 tRNA(gly) + 0.0228 tRNA(his) + 0.0442 tRNA(ile) + 0.0911 tRNA(leu) + 0.0719 tRNA(lys) + 0.0222 tRNA(met) + 0.0368 tRNA(phe) + 0.051 tRNA(pro) + 0.0661 tRNA(ser) + 0.0535 tRNA(thr) + 0.0098 tRNA(trp) + 0.0281 tRNA(tyr) + 0.0667 tRNA(val) + protein pool biomass | cytosol | - | - | -
Generic human cell biomass reaction | 45 ATP [cytosol] + 0.0267 DNA [nucleus] + 45 H2O [cytosol] + 0.1124 RNA [cytosol] + 0.4062 glycogen [cytosol] + 0.0012 cofactor pool biomass [cytosol] + 5.3375 protein pool biomass [cytosol] + 0.2212 lipid pool biomass [cytosol] + 0.4835 metabolite pool biomass [cytosol] -> 45 H+ [cytosol] + 45 Pi [cytosol] + biomass [cytosol] | several | - | - | -
Lipid pool for biomass reaction | 0.1155 cholesterol + 0.0115 cholesterol-ester pool + 0.0205 CL pool + 0.5029 PC-LD pool + 0.1905 PE-LD pool + 0.0692 PI pool + 0.019 PS-LD pool + 0.0613 SM pool + 0.0096 PG-CL pool -> lipid pool biomass | cytosol | - | - | -
Small metabolite pool for biomass reaction | 0.0043 (S)-dihydroorotate + 0.0014 2,3-bisphospho-D-glycerate + 0.0022 3-phospho-D-glycerate + 0.0025 3-phosphoserine + 0.0002 acetyl-CoA + 0.0033 ADP + 0.0046 AKG + 0.0404 alanine + 0.0002 AMP + 0.0015 arginine + 0.0012 asparagine + 0.0865 aspartate + 0.0271 ATP + 0.0034 citrate + 0.0234 CoA + 0.0052 CTP + 0.0005 cysteine + 0.0001 dAMP + 0.0002 dCMP + 0.0094 DHAP + 0.0088 fructose-1,6-bisphosphate + 0.0006 fructose-6-phosphate + 0.0028 fumarate + 0.0008 GAP + 0.0002 GDP + 0.0039 glucose-6-phosphate + 0.3694 glutamate + 0.0998 glutamine + 0.0215 glycine + 0.0001 GMP + 0.0179 GSH + 0.0001 GSSG + 0.0039 GTP + 0.0024 histidine + 0.0002 isocitrate + 0.0102 isoleucine + 0.0102 leucine + 0.0029 lysine + 0.0081 malate + 0.0037 methionine + 0.0029 NAD+ + 0.0004 NADH + 0.0002 NADP+ + 0.0004 NADPH + 0.0049 phenylalanine + 0.0102 phenylpyruvate + 0.0071 proline + 0.034 pyruvate + 0.0002 ribose-5-phosphate + 0.0282 serine + 0.0388 threonine + 0.001 tryptophan + 0.0054 tyrosine + 0.0008 UDP + 0.0088 UDP-glucose + 0.0006 UDP-glucuronate + 0.052 UDP-N-acetylglucosamine + 0.0102 UTP + 0.0088 valine -> metabolite pool biomass | cytosol | - | - | -
Cofactors and vitamins pool for biomass reaction | 0.0345 11-cis-retinol [cytosol] + 0.0172 18-hydroxy-all-trans-retinoate [cytosol] + 0.0172 18-hydroxy-all-trans-retinoate [endoplasmic reticulum] + 0.0172 24-oxo-1alpha,23,25-trihydroxyvitamin D3 [cytosol] + 0.0172 24-oxo-1alpha,23,25-trihydroxyvitamin D3 [mitochondria] + 0.0172 25-hydroxyvitamin D3-26,23-lactone [cytosol] + 0.0172 25-hydroxyvitamin D3-26,23-lactone [mitochondria] + 0.0345 3-carboxy-alpha-chromanol [cytosol] + 0.0172 4-hydroxyvitamin A1 [cytosol] + 0.0172 4-hydroxyvitamin A1 [endoplasmic reticulum] + 0.0172 4-OH-13-cis-retinal [cytosol] + 0.0172 4-OH-13-cis-retinal [endoplasmic reticulum] + 0.0172 4-OH-retinal [cytosol] + 0.0172 4-OH-retinal [endoplasmic reticulum] + 0.0345 4-oxo-13-cis-retinoate [endoplasmic reticulum] + 0.0172 4-oxo-9-cis-retinal [cytosol] + 0.0172 4-oxo-9-cis-retinal [endoplasmic reticulum] + 0.0172 4-oxo-9-cis-retinoyl-beta-glucuronide [cytosol] + 0.0172 4-oxo-9-cis-retinoyl-beta-glucuronide [endoplasmic reticulum] + 0.0172 4-oxo-all-trans-retinoate [cytosol] + 0.0172 4-oxo-all-trans-retinoate [endoplasmic reticulum] + 0.0345 4-oxoretinol [cytosol] + 0.0345 5,8-epoxy-13-cis-retinoate [cytosol] + 0.0345 9-cis-retinol [cytosol] + 0.0345 biotin [cytosol] + 0.0345 cobamide-coenzyme [mitochondria] + 0.0345 FADH2 [cytosol] + 0.0345 gamma-CEHC-glucuronide [cytosol] + 0.0345 heme [mitochondria] + 0.0345 L-carnitine [cytosol] + 0.0345 lipoic acid [cytosol] + 0.0345 N-retinylidene-N-retinylethanolamine [cytosol] + 0.0345 pyridoxal-phosphate [cytosol] + 0.0345 riboflavin [cytosol] + 0.0345 tetrahydrobiopterin [cytosol] + 0.0345 THF [cytosol] + 0.0345 thiamin-PP [cytosol] + 0.0345 ubiquinol [mitochondria] -> cofactor pool biomass [cytosol] | several | - | - | -